One subsystem of Oscillatoria-nigro-viridis (paromita98/RECONSTRUCTION-OF-GENOME-SCALE-METABOLIC-MODEL), a genome-scale metabolic model of an organism or community that the file does not name: 15 reactions and 9 genes.

reaction | equation | compartment | EC | gene rule | PMID
ATP phosphohydrolase (protein-secreting) | H2O + ATP -> Phosphate + H+ + ADP | cytosol | 7.1.2.2, 3.6.3.14 | (NC_019729_1_1818653_1817271 and NC_019729_1_2133507_2134922) or NC_019729_1_2067097_2065625 or NC_019729_1_3530914_3530168 or NC_019729_1_3712547_3711777 or NC_019729_1_4109895_4111391 or NC_019729_1_4946256_4947989 or NC_019729_1_5231534_5232694 or NC_019729_1_5794789_5793719 | -
ATP:2'-deoxy-5-hydroxymethylcytidine-5'-diphosphate phosphotransferase | ATP + 2'-Deoxy-5-hydroxymethylcytidine-5'-diphosphate <-> ADP + 2'-Deoxy-5-hydroxymethylcytidine-5'-triphosphate | cytosol | 2.7.4.6 | - | -
ATP:UDP phosphotransferase | ATP + UDP <-> ADP + UTP | cytosol | 2.7.4.6 | - | -
ATP:GDP phosphotransferase | ATP + GDP <-> ADP + GTP | cytosol | 2.7.4.6 | - | -
ATP:nucleoside-diphosphate phosphotransferase | ATP + NDP <-> ADP + NTP | cytosol | 2.7.4.6 | - | -
ATP:CDP phosphotransferase | ATP + CDP <-> ADP + CTP | cytosol | 2.7.4.6 | - | -
ATP:IDP phosphotransferase | ATP + IDP <-> ADP + ITP | cytosol | 2.7.4.6 | - | -
ATP:dADP phosphotransferase | ATP + dADP <-> ADP + dATP | cytosol | 2.7.4.6 | - | -
ATP:dGDP phosphotransferase | ATP + dGDP <-> ADP + dGTP | cytosol | 2.7.4.6 | - | -
ATP:dTMP phosphotransferase | H+ + ATP + dTMP <-> ADP + dTDP | cytosol | 2.7.4.12, 2.7.4.13, 2.7.4.9 | - | -
ATP:dTDP phosphotransferase | ATP + dTDP <-> ADP + TTP | cytosol | 2.7.4.6 | - | -
ATP:dUMP phosphotransferase | H+ + ATP + dUMP <-> ADP + dUDP | cytosol | 2.7.4.12, 2.7.4.13, 2.7.4.9 | - | -
ATP:dUDP phosphotransferase | ATP + dUDP <-> ADP + dUTP | cytosol | 2.7.4.6 | - | -
ATP:dCDP phosphotransferase | ATP + dCDP <-> ADP + dCTP | cytosol | 2.7.4.6 | - | -
ATP:dIDP phosphotransferase | ATP + dIDP <-> ADP + dITP | cytosol | 2.7.4.6 | - | -

Subsystem: pyrimidine deoxyribonucleotides de novo biosynthesis IV